Glycine, serine and threonine metabolism in an organism or community that the file does not name
Subsystem of Genome-scale metabolic model of Aspergillus oryzae (rpazuki/Organisms-Of-Interest), a genome-scale metabolic model of an organism or community that the file does not name. It holds 56 reactions and 52 genes.

reaction | equation | compartment | EC | gene rule | PMID
Alanine-glyoxylate aminotransferase | L-alanine + glyoxylate <=> glycine + pyruvate | mitochondrion | 2.6.1.44 | AO090012000926 | -
Glycine dehydrogenase | glycine + lipoamide <=> CO2 + S-aminomethyldihydrolipoylprotein | mitochondrion | 1.4.4.2 | AO090011000351 | -
Aminomethyltransferase | glycine + NAD(+) + tetrahydrofolate => CO2 + 5,10-methylenetetrahydrofolate + NADH + NH3 | mitochondrion | 2.1.2.10 | AO090038000338 | -
Alanine-glyoxylate aminotransferase | L-alanine + glyoxylate <=> glycine + pyruvate | cytosol | 2.6.1.44 | AO090308000018 | -
Alanine-glyoxylate aminotransferase | L-alanine + glyoxylate <=> glycine + pyruvate | cytosol | 2.6.1.44 | AO090020000641 | -
Aminomethyltransferase | glycine + NAD(+) + tetrahydrofolate => CO2 + 5,10-methylenetetrahydrofolate + NADH + NH3 | cytosol | 2.1.2.10 | AO090038000338 | -
Glycyl-tRNA synthetase | ATP + glycine + transfer RNA => AMP + glycyl-tRNA(Gly) + diphosphate | cytosol | 6.1.1.14 | AO090009000672 | -
Homoserine dehydrogenase | L-aspartate 4-semialdehyde + NADPH => L-homoserine + NADP(+) | cytosol | 1.1.1.3 | AO090003000721 | -
Homoserine kinase | ATP + L-homoserine => ADP + O-phospho-L-homoserine | cytosol | 2.7.1.39 | AO090009000682 | -
Threonine synthase | H2O + O-phospho-L-homoserine => phosphate + L-threonine | cytosol | 4.2.3.1 | AO090038000224 | -
Threonine aldolase | L-threonine => acetaldehyde + glycine | cytosol | 4.1.2.5 | AO090005000497 | -
Threonine aldolase | L-threonine => acetaldehyde + glycine | cytosol | 4.1.2.5 | AO090012000408 | -
Threonine dehydrogenase | NAD(+) + L-threonine => L-2-amino-3-oxobutanoate + NADH | cytosol | 1.1.1.103 | AO090012000211 | -
Spontaneous conversion | L-2-amino-3-oxobutanoate => aminoacetone + CO2 | cytosol | - | - | -
Copper amine oxidase | aminoacetone + H2O + oxygen => hydrogen peroxide + methylglyoxal + NH3 | cytosol | 1.4.3.6 | AO090103000401 | -
Copper amine oxidase | aminoacetone + H2O + oxygen => hydrogen peroxide + methylglyoxal + NH3 | cytosol | 1.4.3.6 | AO090003000356 | -
Copper amine oxidase | aminoacetone + H2O + oxygen => hydrogen peroxide + methylglyoxal + NH3 | cytosol | 1.4.3.6 | AO090005000103 | -
Copper amine oxidase | aminoacetone + H2O + oxygen => hydrogen peroxide + methylglyoxal + NH3 | cytosol | 1.4.3.6 | AO090701000307 | -
Copper amine oxidase | aminoacetone + H2O + oxygen => hydrogen peroxide + methylglyoxal + NH3 | cytosol | 1.4.3.6 | AO090138000079 | -
Copper amine oxidase | aminoacetone + H2O + oxygen => hydrogen peroxide + methylglyoxal + NH3 | cytosol | 1.4.3.6 | AO090701000490 | -
Copper amine oxidase | aminoacetone + H2O + oxygen => hydrogen peroxide + methylglyoxal + NH3 | cytosol | 1.4.3.6 | AO090011000229 | -
Threonine dehydrogenase | NAD(+) + L-threonine => L-2-amino-3-oxobutanoate + NADH | cytosol | 1.1.1.103 | AO090023000523 | -
Threonine dehydratase | L-threonine => NH3 + 2-oxobutanoate | cytosol | 4.3.1.19 | AO090038000174 | -
Threonyl tRNA synthetase | ATP + L-threonine + transfer RNA => AMP + L-threonyl-tRNA(Thr) + diphosphate | cytosol | 6.1.1.3 | AO090009000201 | -
Homoserine dehydrogenase | L-aspartate 4-semialdehyde + NADPH => L-homoserine + NADP(+) | cytosol | 1.1.1.3 | AO090009000136 | -
Homoserine dehydrogenase | L-aspartate 4-semialdehyde + NADH => L-homoserine + NAD(+) | cytosol | 1.1.1.3 | AO090003000721 | -
Phosphoglycerate dehydrogenase | 3-phospho-D-glycerate + NAD(+) => NADH + 3-phosphonooxypyruvate | cytosol | 1.1.1.95 | AO090020000670 | -
Phosphoserine aminotransferase | L-glutamate + 3-phosphonooxypyruvate => O-phospho-L-serine + 2-oxoglutarate | cytosol | 2.6.1.52 | AO090023000099 | -
Phosphoserine phosphatase | O-phospho-L-serine => phosphate + L-serine | cytosol | 3.1.3.3 | AO090009000301 | -
Cystathionine beta-synthase | L-homocysteine + L-serine => L-cystathionine | cytosol | 4.2.1.22 | AO090011000931 | -
Seryl-tRNA synthetase | ATP + L-serine + transfer RNA => AMP + L-seryl-tRNA(Ser) + diphosphate | cytosol | 6.1.1.11 | AO090005000706 | -
Selenocysteine synthase | L-seryl-tRNA(Ser) + selenophosphate => H2O + L-selenocysteinyl-tRNA(Sec) + phosphate | cytosol | 2.9.1.1 | ZY140875 | -
Seryl-tRNA synthetase | ATP + L-serine + transfer RNA => AMP + L-seryl-tRNA(Ser) + diphosphate | cytosol | 6.1.1.11 | AO090009000712 | -
Phosphoserine phosphatase | O-phospho-L-serine => phosphate + L-serine | cytosol | 3.1.3.3 | AO090020000345 | -
Phosphoserine phosphatase | O-phospho-L-serine => phosphate + L-serine | cytosol | 3.1.3.3 | AO090308000017 | -
Phosphoglycerate dehydrogenase | 3-phospho-D-glycerate + NAD(+) => NADH + 3-phosphonooxypyruvate | cytosol | 1.1.1.95 | AO090009000711 | -
Phosphoglycerate dehydrogenase | 3-phospho-D-glycerate + NAD(+) => NADH + 3-phosphonooxypyruvate | cytosol | 1.1.1.95 | AO090020000668 | -
Phosphoglycerate dehydrogenase | 3-phospho-D-glycerate + NAD(+) => NADH + 3-phosphonooxypyruvate | cytosol | 1.1.1.95 | AO090001000641 | -
Phosphoglycerate dehydrogenase | 3-phospho-D-glycerate + NAD(+) => NADH + 3-phosphonooxypyruvate | cytosol | 1.1.1.95 | ZY083916 | -
Phosphoglycerate dehydrogenase | 3-phospho-D-glycerate + NAD(+) => NADH + 3-phosphonooxypyruvate | cytosol | 1.1.1.95 | ZY007726 | -
Betaine aldehyde dehydrogenase | betaine aldehyde + H2O + NAD(+) => glycine betaine + NADH | cytosol | 1.2.1.8 | AO090103000021 | -
Betaine - homocysteine S-methyltransferase | glycine betaine + L-homocysteine => N,N-dimethylglycine + L-methionine | cytosol | 2.1.1.5 | - | -
Betaine aldehyde dehydrogenase | betaine aldehyde + H2O + NAD(+) => glycine betaine + NADH | cytosol | 1.2.1.8 | AO090701000172 | -
Homoserine dehydrogenase | L-aspartate 4-semialdehyde + NADH => L-homoserine + NAD(+) | cytosol | 1.1.1.3 | AO090009000136 | -
Amine oxidase | aminoacetone + H2O + oxygen => hydrogen peroxide + methylglyoxal + NH3 | mitochondrion | 1.4.3.4 | AO090003000775 | -
Amine oxidase | aminoacetone + H2O + oxygen => hydrogen peroxide + methylglyoxal + NH3 | mitochondrion | 1.4.3.4 | AO090113000186 | -
Amine oxidase | aminoacetone + H2O + oxygen => hydrogen peroxide + methylglyoxal + NH3 | mitochondrion | 1.4.3.4 | AO090103000118 | -
Amine oxidase | aminoacetone + H2O + oxygen => hydrogen peroxide + methylglyoxal + NH3 | mitochondrion | 1.4.3.4 | AO090023000744 | -
Amine oxidase | aminoacetone + H2O + oxygen => hydrogen peroxide + methylglyoxal + NH3 | mitochondrion | 1.4.3.4 | AO090166000103 | -
Amine oxidase | aminoacetone + H2O + oxygen => hydrogen peroxide + methylglyoxal + NH3 | mitochondrion | 1.4.3.4 | AO090011000247 | -
Amine oxidase | aminoacetone + H2O + oxygen => hydrogen peroxide + methylglyoxal + NH3 | mitochondrion | 1.4.3.4 | AO090009000288 | -
Choline dehydrogenase | choline [cytosol] + FAD [mitochondrion] => betaine aldehyde [cytosol] + FADH2 [mitochondrion] | several | 1.1.99.1 | AO090120000309 | -
N,N-dimethylglycine oxidase | N,N-dimethylglycine + FAD + H2O => FADH2 + formaldehyde + sarcosine | mitochondrion | 1.5.99.2 | AO090023000142 | -
Sarcosine oxidase | H2O + oxygen + sarcosine => formaldehyde + glycine + hydrogen peroxide | cytosol | 1.5.3.1 | AO090038000193 and AO090003000547 | -
Threonine dehydratase | L-threonine => NH3 + 2-oxobutanoate | mitochondrion | 4.3.1.19 | AO090023000756 | -
Threonyl tRNA synthetase | ATP + L-threonine + transfer RNA => AMP + L-threonyl-tRNA(Thr) + diphosphate | mitochondrion | 6.1.1.3 | AO090005001088 | -